One subsystem of AGORA2 Lactococcus lactis subsp cremoris SK11, a genome-scale metabolic model of Lactococcus lactis subsp cremoris SK11, version 2.01: 3 reactions and 1 gene.
Reactions are grouped by the subsystem they have in other AGORA2 strains.

1. Myo-Inositol 1-Phosphatase, EC 3.1.3.25
   H2O + 1D-myo-inositol 1-phosphate(2-) => myo-inositol + phosphate  (cytoplasm)
   Genes: LACR_RS02655
   Rhea 27673; KEGG R01185; MetaNetX MNXR101570

2. Myo-Inositol 3-Phosphatase, EC 3.1.3.25
   H2O + 1D-myo-inositol 3-phosphate(2-) => myo-inositol + phosphate  (cytoplasm)
   Genes: LACR_RS02655
   Rhea 30742; KEGG R01187; MetaNetX MNXR101574

3. Myo-Inositol 4-Phosphatase, EC 3.1.3.25
   H2O + 1D-myo-inositol 4-phosphate(2-) => myo-inositol + phosphate  (cytoplasm)
   Genes: LACR_RS02655
   Rhea 30738; KEGG R01186; MetaNetX MNXR101579

Subsystem: Inositol phosphate metabolism